Pathway: Biosynthesis of secondary metabolites - Serratia bockelmannii K-L0007 (part 2 of 2)
KEGG pathway sboc01110
Organism: Serratia bockelmannii K-L0007
Derived from the reference map by orthology, which does not show that the pathway is active here.
Only part of this genome's gene assignments is listed here.

Further reactions:
- Phenylpyruvate <=> L-Phenylalanine. L-Phenylalanine + 2-Oxoglutarate <=> Phenylpyruvate + L-Glutamate (R00694, EC 2.6.1.9). Catalysed by histidinol-phosphate aminotransferase: hisC.
- 3-Methyl-2-oxobutanoic acid + Acetyl-CoA <=> alpha-Isopropylmalate. alpha-Isopropylmalate + CoA <=> Acetyl-CoA + 3-Methyl-2-oxobutanoic acid + H2O (R01213, EC 2.3.3.13). Catalysed by 2-isopropylmalate synthase: leuA (ACSJLU_000727).
- L-Lysine <=> Cadaverine. L-Lysine <=> Cadaverine + CO2 (R00462, EC 4.1.1.18). Catalysed by lysine decarboxylase: ACSJLU_003911.
- L-Glutamate + L-Cysteine => gamma-L-Glutamyl-L-cysteine. ATP + L-Glutamate + L-Cysteine <=> ADP + Orthophosphate + gamma-L-Glutamyl-L-cysteine (R00894, EC 6.3.2.2). Catalysed by glutamate---cysteine ligase: gshA (ACSJLU_000832).
- trans,trans-Farnesyl diphosphate <=> all-trans-Octaprenyl diphosphate. trans,trans-Farnesyl diphosphate + 5 Isopentenyl diphosphate <=> all-trans-Octaprenyl diphosphate + 5 Diphosphate (R09248, EC 2.5.1.90). Catalysed by octaprenyl-diphosphate synthase: ispB (ACSJLU_000425).
- Acetyl-CoA <=> Malonyl-CoA. ATP + Acetyl-CoA + HCO3- <=> ADP + Orthophosphate + Malonyl-CoA (R00742, EC 6.4.1.2). Catalysed by acetyl-CoA carboxylase, biotin carboxylase subunit: accC (ACSJLU_004453); acetyl-CoA carboxylase carboxyl transferase subunit beta: accD (ACSJLU_003458).
- Acetate <=> Acetyl-CoA. ATP + Acetate + CoA <=> AMP + Diphosphate + Acetyl-CoA (R00235, EC 6.2.1.1). Catalysed by acetyl-CoA synthetase: acs (ACSJLU_000313).
- Propanoyl-CoA + Acetyl-CoA <=> 2-Methylacetoacetyl-CoA. Propanoyl-CoA + Acetyl-CoA <=> CoA + 2-Methylacetoacetyl-CoA (R00927, EC 2.3.1.16). Catalysed by acetyl-CoA acyltransferase: fadA, fadI.
- Oxaloacetate <=> Phosphoenolpyruvate. ATP + Oxaloacetate <=> ADP + Phosphoenolpyruvate + CO2 (R00341, EC 4.1.1.49). Catalysed by phosphoenolpyruvate carboxykinase (ATP): pckA (ACSJLU_002078).
- Phosphoenolpyruvate + Glycerone <=> Pyruvate + Glycerone phosphate (R01012, EC 2.7.1.121). Catalysed by phosphoenolpyruvate---glycerone phosphotransferase subunit DhaK: dhaK (ACSJLU_004270).
- Pyruvate <=> Acetyl-CoA. Pyruvate + CoA + NAD+ <=> Acetyl-CoA + CO2 + NADH + H+ (R00209, EC 1.2.1.104). Catalysed by pyruvate dehydrogenase E1 component: aceE (ACSJLU_004179); dihydrolipoyl dehydrogenase: lpdA.
- Pyruvate <=> Acetyl-CoA. 2 Reduced ferredoxin + Acetyl-CoA + CO2 + 2 H+ <=> 2 Oxidized ferredoxin + Pyruvate + CoA (R01196, EC 1.2.7.1). Catalysed by pyruvate-ferredoxin/flavodoxin oxidoreductase: nifJ (ACSJLU_002569).
- Sinapyl alcohol <=> Syringyl lignin (R03919, EC 1.11.1.21). Catalysed by catalase-peroxidase: katG (ACSJLU_003251).
- L-Tyrosine <=> 3-(4-Hydroxyphenyl)pyruvate. L-Tyrosine + 2-Oxoglutarate <=> 3-(4-Hydroxyphenyl)pyruvate + L-Glutamate (R00734, EC 2.6.1.9). Catalysed by histidinol-phosphate aminotransferase: hisC.
- Coniferyl alcohol <=> Guaiacyl lignin (R02596, EC 1.11.1.21). Catalysed by catalase-peroxidase: katG.
- 4-Coumaryl alcohol <=> p-Hydroxyphenyl lignin (R04007, EC 1.11.1.21). Catalysed by catalase-peroxidase: katG.
- 2-Oxoglutarate <=> Succinyl-CoA. 2-Oxoglutarate + CoA + NAD+ <=> Succinyl-CoA + CO2 + NADH + H+ (R08549, EC 1.2.1.105). Catalysed by 2-oxoglutarate dehydrogenase E1 component: sucA (ACSJLU_001192); dihydrolipoyl dehydrogenase: lpdA; 2-oxoglutarate dehydrogenase E2 component (dihydrolipoamide succinyltransferase): odhB (ACSJLU_001193).
- L-Glutamate <=> 2-Oxoglutarate. 2 L-Glutamate + NADP+ <=> L-Glutamine + 2-Oxoglutarate + NADPH + H+ (R00114, EC 1.4.1.13). Catalysed by glutamate synthase (NADPH) large chain: gltB (ACSJLU_004381).
- L-Glutamate <=> L-Glutamyl 5-phosphate. ATP + L-Glutamate <=> ADP + L-Glutamyl 5-phosphate (R00239, EC 2.7.2.11). Catalysed by glutamate 5-kinase: proB (ACSJLU_000898).
- L-Glutamate <=> N-Acetyl-L-glutamate. Acetyl-CoA + L-Glutamate <=> CoA + N-Acetyl-L-glutamate (R00259, EC 2.3.1.1). Catalysed by amino-acid N-acetyltransferase: argA (ACSJLU_003955).
- N-Acetyl-L-glutamate <=> N-Acetyl-L-glutamate 5-phosphate. ATP + N-Acetyl-L-glutamate <=> ADP + N-Acetyl-L-glutamate 5-phosphate (R02649, EC 2.7.2.8). Catalysed by acetylglutamate kinase: argB (ACSJLU_004792).
- Uroporphyrinogen I <=> Coproporphyrinogen I. Uroporphyrinogen I <=> Coproporphyrinogen I + 4 CO2 (R04972, EC 4.1.1.37). Catalysed by uroporphyrinogen decarboxylase: hemE.
- Heme <=> Heme O. Heme + H2O + trans,trans-Farnesyl diphosphate <=> Heme O + Diphosphate (R07411, EC 2.5.1.141). Catalysed by heme o synthase: cyoE (ACSJLU_001009).
- L-Serine <=> O-Phospho-L-serine. O-Phospho-L-serine + H2O <=> L-Serine + Orthophosphate (R00582, EC 3.1.3.3). Catalysed by phosphoserine phosphatase: serB (ACSJLU_000650).
- O-Phospho-L-serine <=> 3-Phosphonooxypyruvate. O-Phospho-L-serine + 2-Oxoglutarate <=> 3-Phosphonooxypyruvate + L-Glutamate (R04173, EC 2.6.1.52). Catalysed by phosphoserine aminotransferase: serC (ACSJLU_001698).
- L-Cystathionine <=> L-Homocysteine. L-Cystathionine + H2O <=> L-Homocysteine + Ammonia + Pyruvate (R01286, EC 4.4.1.13). Catalysed by cysteine-S-conjugate beta-lyase: metC (ACSJLU_004240).
- L-Homocysteine <=> L-Methionine. S-Methyl-L-methionine + L-Homocysteine <=> 2 L-Methionine (R11063, EC 2.1.1.10). Catalysed by homocysteine S-methyltransferase: mmuM (ACSJLU_003598).
- 2-Phospho-D-glycerate <=> 3-Phospho-D-glycerate (R01518, EC 5.4.2.11). Catalysed by 2,3-bisphosphoglycerate-dependent phosphoglycerate mutase: gpmA (ACSJLU_001226).
- Ammonia <=> L-Glutamine. L-Glutamine + H2O <=> L-Glutamate + Ammonia (R00256, EC 3.5.1.2, 6.3.5.5). Catalysed by glutaminase: glsB (ACSJLU_004205); carbamoyl-phosphate synthase large subunit: carB; carbamoyl-phosphate synthase small subunit: carA.
- L-Proline <=> (S)-1-Pyrroline-5-carboxylate. L-Proline + Quinone <=> (S)-1-Pyrroline-5-carboxylate + Hydroquinone (R01253, EC 1.5.5.2). Catalysed by RHH-type transcriptional regulator, proline utilization regulon repressor / proline dehydrogenase / delta 1-pyrroline-5-carboxylate dehydrogenase: putA (ACSJLU_002892).
- CDP-diacylglycerol <=> Phosphatidylserine. CDP-diacylglycerol + L-Serine <=> CMP + Phosphatidylserine (R01800, EC 2.7.8.8). Catalysed by CDP-diacylglycerol---serine O-phosphatidyltransferase: pssA (ACSJLU_003883).
- L-Glutamate 5-semialdehyde <=> L-Glutamyl 5-phosphate. L-Glutamate 5-semialdehyde + Orthophosphate + NADP+ <=> L-Glutamyl 5-phosphate + NADPH + H+ (R03313, EC 1.2.1.41). Catalysed by glutamate-5-semialdehyde dehydrogenase: proA (ACSJLU_000899).
- N-Acetyl-L-glutamate 5-semialdehyde <=> N-Acetyl-L-glutamate 5-phosphate. N-Acetyl-L-glutamate 5-semialdehyde + Orthophosphate + NADP+ <=> N-Acetyl-L-glutamate 5-phosphate + NADPH + H+ (R03443, EC 1.2.1.38). Catalysed by N-acetyl-gamma-glutamyl-phosphate reductase: argC (ACSJLU_004793).
- L-Ornithine <=> Putrescine. L-Ornithine <=> Putrescine + CO2 (R00670, EC 4.1.1.17). Catalysed by ornithine decarboxylase: speF (ACSJLU_000464), speF (ACSJLU_004212).
- sn-Glycerol 3-phosphate <=> Glycerone phosphate. sn-Glycerol 3-phosphate + FAD <=> Glycerone phosphate + FADH2 (R00848, EC 1.1.5.3). Catalysed by glycerol-3-phosphate dehydrogenase subunit C: glpC (ACSJLU_000206).
- sn-Glycerol 3-phosphate <=> 1-Acyl-sn-glycerol 3-phosphate. sn-Glycerol 3-phosphate + Acyl-CoA <=> 1-Acyl-sn-glycerol 3-phosphate + CoA (R00851, EC 2.3.1.15). Catalysed by glycerol-3-phosphate O-acyltransferase: plsB (ACSJLU_004498).
- 2-Polyprenyl-6-methoxyphenol <=> 2-Polyprenyl-6-methoxy-1,4-benzoquinone. 2-Polyprenyl-6-methoxyphenol + Oxygen <=> 2-Polyprenyl-6-methoxy-1,4-benzoquinone + H2O (R08773, EC 1.14.13.-). Catalysed by 2-octaprenyl-6-methoxyphenol hydroxylase: ubiH.
- 2-Polyprenyl-3-methyl-6-methoxy-1,4-benzoquinone <=> 2-Polyprenyl-3-methyl-5-hydroxy-6-methoxy-1,4-benzoquinone. 2-Polyprenyl-3-methyl-6-methoxy-1,4-benzoquinone + Reduced acceptor + Oxygen <=> 2-Polyprenyl-3-methyl-5-hydroxy-6-methoxy-1,4-benzoquinone + Acceptor + H2O (R08775, EC 1.14.13.-). Catalysed by 3-demethoxyubiquinol 3-hydroxylase: ubiF.
- D-Fructose 6-phosphate <=> D-Fructose 1,6-bisphosphate. ATP + D-Fructose 6-phosphate <=> ADP + D-Fructose 1,6-bisphosphate (R00756, EC 2.7.1.11). Catalysed by 6-phosphofructokinase 1: pfkA (ACSJLU_004819).
- D-Glyceraldehyde 3-phosphate <=> Glycerone phosphate (R01015, EC 5.3.1.1). Catalysed by triosephosphate isomerase (TIM): tpiA (ACSJLU_004817).
- D-Glyceraldehyde 3-phosphate <=> 3-Phospho-D-glyceroyl phosphate. D-Glyceraldehyde 3-phosphate + Orthophosphate + NAD+ <=> 3-Phospho-D-glyceroyl phosphate + NADH + H+ (R01061, EC 1.2.1.12). Catalysed by glyceraldehyde 3-phosphate dehydrogenase (phosphorylating): gapA (ACSJLU_002710), gap (ACSJLU_003099).
- D-Ribose 5-phosphate <=> 5-Phospho-alpha-D-ribose 1-diphosphate. ATP + D-Ribose 5-phosphate <=> AMP + 5-Phospho-alpha-D-ribose 1-diphosphate (R01049, EC 2.7.6.1). Catalysed by ribose-phosphate pyrophosphokinase: prs (ACSJLU_001979).
- D-Ribose 5-phosphate <=> D-Ribulose 5-phosphate (R01056, EC 5.3.1.6). Catalysed by ribose 5-phosphate isomerase A: rpiA (ACSJLU_004079).
- D-Fructose 6-phosphate <=> D-Fructose 1,6-bisphosphate. D-Fructose 1,6-bisphosphate + H2O <=> D-Fructose 6-phosphate + Orthophosphate (R00762, EC 3.1.3.11). Catalysed by fructose-1,6-bisphosphatase II: glpX (ACSJLU_004811).
- 2-Oxoadipate <=> Glutaryl-CoA. 2-Oxoadipate + CoA + NAD+ <=> Glutaryl-CoA + CO2 + NADH + H+ (R01933, EC 1.2.1.-). Catalysed by dihydrolipoyl dehydrogenase: lpdA; 2-oxoglutarate dehydrogenase E2 component (dihydrolipoamide succinyltransferase): odhB.
- Urea-1-carboxylate <=> CO2. Urea-1-carboxylate + H2O <=> 2 CO2 + 2 Ammonia (R00005, EC 3.5.1.54). Catalysed by allophanate hydrolase: atzF (ACSJLU_001373).
- Agmatine <=> Putrescine. Agmatine + H2O <=> Putrescine + Urea (R01157, EC 3.5.3.11). Catalysed by agmatinase: speB (ACSJLU_004136).
- Prephenate <=> 3-(4-Hydroxyphenyl)pyruvate. Prephenate + NAD+ <=> 3-(4-Hydroxyphenyl)pyruvate + CO2 + NADH + H+ (R01728, EC 1.3.1.12). Catalysed by chorismate mutase / prephenate dehydrogenase: tyrA.
- Isocitrate <=> Oxalosuccinate. Isocitrate + NADP+ <=> Oxalosuccinate + NADPH + H+ (R01899, EC 1.1.1.42). Catalysed by isocitrate dehydrogenase: icd (ACSJLU_002024).
- Oxalosuccinate <=> 2-Oxoglutarate. Oxalosuccinate <=> 2-Oxoglutarate + CO2 (R00268, EC 1.1.1.42). Catalysed by isocitrate dehydrogenase: icd.
- (S)-Malate <=> Fumarate. (S)-Malate <=> Fumarate + H2O (R01082, EC 4.2.1.2). Catalysed by fumarate hydratase, class II: fumC (ACSJLU_002254).
- D-Glucose 1-phosphate <=> alpha-D-Glucose 6-phosphate (R00959, EC 5.4.2.2). Catalysed by phosphoglucomutase: pgm (ACSJLU_001165).
- 6-Phospho-D-gluconate <=> D-Ribulose 5-phosphate. 6-Phospho-D-gluconate + NADP+ <=> D-Ribulose 5-phosphate + CO2 + NADPH + H+ (R01528, EC 1.1.1.44). Catalysed by 6-phosphogluconate dehydrogenase: gndA (ACSJLU_001584).
- 6-Phospho-D-gluconate <=> D-Ribulose 5-phosphate. 6-Phospho-D-gluconate + NAD+ <=> D-Ribulose 5-phosphate + CO2 + NADH + H+ (R10221, EC 1.1.1.343). Catalysed by 6-phosphogluconate dehydrogenase: gndA.
- D-Glucose 1-phosphate <=> D-Glucose 6-phosphate (R08639, EC 5.4.2.2). Catalysed by phosphoglucomutase: pgm.
- D-Gluconic acid <=> 6-Phospho-D-gluconate. ATP + D-Gluconic acid <=> ADP + 6-Phospho-D-gluconate (R01737, EC 2.7.1.12). Catalysed by gluconokinase: gntK (ACSJLU_004528), gntK (ACSJLU_004678).
- Starch <=> D-Glucose 1-phosphate. Starch + Orthophosphate <=> Amylose + D-Glucose 1-phosphate (R02111, EC 2.4.1.1). Catalysed by 4-alpha-glucanotransferase: malQ (ACSJLU_004664).
- Succinate <=> Succinyl-CoA. ATP + Succinate + CoA <=> ADP + Orthophosphate + Succinyl-CoA (R00405, EC 6.2.1.5). Catalysed by succinyl-CoA synthetase alpha subunit: sucD (ACSJLU_001195); succinyl-CoA synthetase beta subunit: sucC (ACSJLU_001194).
- Succinate <=> Fumarate. Quinone + Succinate <=> Hydroquinone + Fumarate (R02164, EC 1.3.5.1). Catalysed by succinate dehydrogenase flavoprotein subunit: frdA (ACSJLU_000366); succinate dehydrogenase subunit C: frdC (ACSJLU_000364); succinate dehydrogenase subunit D: frdD (ACSJLU_000363).
- L-Threonine <=> Glycine. L-Threonine <=> Glycine + Acetaldehyde (R00751, EC 4.1.2.48). Catalysed by threonine aldolase: ltaE (ACSJLU_001666).
- IMP <=> 1-(5'-Phosphoribosyl)-5-formamido-4-imidazolecarboxamide. IMP + H2O <=> 1-(5'-Phosphoribosyl)-5-formamido-4-imidazolecarboxamide (R01127, EC 3.5.4.10). Catalysed by phosphoribosylaminoimidazolecarboxamide formyltransferase / IMP cyclohydrolase: purH (ACSJLU_000305).
- Xanthosine 5'-phosphate <=> Xanthine. Xanthosine 5'-phosphate + Diphosphate <=> Xanthine + 5-Phospho-alpha-D-ribose 1-diphosphate (R02142, EC 2.4.2.8). Catalysed by hypoxanthine phosphoribosyltransferase: hpt (ACSJLU_004170).
- Xanthosine 5'-phosphate <=> Xanthosine. Xanthosine 5'-phosphate + H2O <=> Xanthosine + Orthophosphate (R02719, EC 3.1.3.5). Catalysed by 5'/3'-nucleotidase: surE (ACSJLU_000805).
- Xanthosine <=> Xanthine. Xanthosine + Orthophosphate <=> Xanthine + alpha-D-Ribose 1-phosphate (R02297, EC 2.4.2.1). Catalysed by purine-nucleoside phosphorylase: deoD (ACSJLU_000648).
- L-Asparagine <=> L-Aspartate. L-Asparagine + H2O <=> L-Aspartate + Ammonia (R00485, EC 3.5.1.1). Catalysed by L-asparaginase: ansB (ACSJLU_001697), ansA (ACSJLU_002705).
- Sulfate <=> Adenylyl sulfate. ATP + Sulfate <=> Diphosphate + Adenylyl sulfate (R00529, EC 2.7.7.4). Catalysed by sulfate adenylyltransferase subunit 2: cysD (ACSJLU_000794).
- L-Asparagine <=> L-Aspartate. ATP + L-Aspartate + L-Glutamine + H2O <=> AMP + Diphosphate + L-Asparagine + L-Glutamate (R00578, EC 6.3.5.4). Catalysed by asparagine synthase (glutamine-hydrolysing): asnB (ACSJLU_001149).
- N-Acetylornithine <=> L-Ornithine. N-Acetylornithine + H2O <=> Acetate + L-Ornithine (R00669, EC 3.5.1.16). Catalysed by acetylornithine deacetylase: argE (ACSJLU_004794).
- Ethanol <=> Acetaldehyde. Ethanol + NAD+ <=> Acetaldehyde + NADH + H+ (R00754, EC 1.1.1.1). Catalysed by acetaldehyde dehydrogenase / alcohol dehydrogenase: adhE (ACSJLU_002683).
- 5-Phosphoribosylamine <=> 5-Phospho-alpha-D-ribose 1-diphosphate. 5-Phosphoribosylamine + Diphosphate + L-Glutamate <=> L-Glutamine + 5-Phospho-alpha-D-ribose 1-diphosphate + H2O (R01072, EC 2.4.2.14). Catalysed by amidophosphoribosyltransferase: purF (ACSJLU_003454).
- alpha-D-Glucose <=> beta-D-Glucose (R01602, EC 5.1.3.3). Catalysed by aldose 1-epimerase: galM (ACSJLU_001228).
- (S)-3-Hydroxybutanoyl-CoA <=> Acetoacetyl-CoA. (S)-3-Hydroxybutanoyl-CoA + NAD+ <=> Acetoacetyl-CoA + NADH + H+ (R01975, EC 1.1.1.35). Catalysed by 3-hydroxyacyl-CoA dehydrogenase / enoyl-CoA hydratase / 3-hydroxybutyryl-CoA epimerase: fadJ (ACSJLU_003497); 3-hydroxyacyl-CoA dehydrogenase / enoyl-CoA hydratase / 3-hydroxybutyryl-CoA epimerase / enoyl-CoA isomerase: fadB (ACSJLU_000259).
- (S)-3-Hydroxybutanoyl-CoA <=> Crotonoyl-CoA. (S)-3-Hydroxybutanoyl-CoA <=> Crotonoyl-CoA + H2O (R03026, EC 4.2.1.17). Catalysed by 3-hydroxyacyl-CoA dehydrogenase / enoyl-CoA hydratase / 3-hydroxybutyryl-CoA epimerase: fadJ; 3-hydroxyacyl-CoA dehydrogenase / enoyl-CoA hydratase / 3-hydroxybutyryl-CoA epimerase / enoyl-CoA isomerase: fadB.
- 5'-Phosphoribosyl-N-formylglycinamide <=> 2-(Formamido)-N1-(5'-phosphoribosyl)acetamidine. ATP + 5'-Phosphoribosyl-N-formylglycinamide + L-Glutamine + H2O <=> ADP + Orthophosphate + 2-(Formamido)-N1-(5'-phosphoribosyl)acetamidine + L-Glutamate (R04463, EC 6.3.5.3). Catalysed by phosphoribosylformylglycinamidine synthase: purL (ACSJLU_003780).
- 2-(Formamido)-N1-(5'-phosphoribosyl)acetamidine <=> Aminoimidazole ribotide. ATP + 2-(Formamido)-N1-(5'-phosphoribosyl)acetamidine <=> ADP + Orthophosphate + Aminoimidazole ribotide (R04208, EC 6.3.3.1). Catalysed by phosphoribosylformylglycinamidine cyclo-ligase: purM (ACSJLU_003658).
- 1-(5'-Phosphoribosyl)-5-amino-4-imidazolecarboxamide <=> 1-(5'-Phosphoribosyl)-5-formamido-4-imidazolecarboxamide. 10-Formyltetrahydrofolate + 1-(5'-Phosphoribosyl)-5-amino-4-imidazolecarboxamide <=> Tetrahydrofolate + 1-(5'-Phosphoribosyl)-5-formamido-4-imidazolecarboxamide (R04560, EC 2.1.2.3). Catalysed by phosphoribosylaminoimidazolecarboxamide formyltransferase / IMP cyclohydrolase: purH.
- (2S,3S)-3-Hydroxy-2-methylbutanoyl-CoA <=> 2-Methylacetoacetyl-CoA. (2S,3S)-3-Hydroxy-2-methylbutanoyl-CoA + NAD+ <=> 2-Methylacetoacetyl-CoA + NADH + H+ (R04203, EC 1.1.1.35). Catalysed by 3-hydroxyacyl-CoA dehydrogenase / enoyl-CoA hydratase / 3-hydroxybutyryl-CoA epimerase: fadJ; 3-hydroxyacyl-CoA dehydrogenase / enoyl-CoA hydratase / 3-hydroxybutyryl-CoA epimerase / enoyl-CoA isomerase: fadB.
- (2S,3S)-3-Hydroxy-2-methylbutanoyl-CoA <=> 2-Methylbut-2-enoyl-CoA. (2S,3S)-3-Hydroxy-2-methylbutanoyl-CoA <=> 2-Methylbut-2-enoyl-CoA + H2O (R04204, EC 4.2.1.17). Catalysed by 3-hydroxyacyl-CoA dehydrogenase / enoyl-CoA hydratase / 3-hydroxybutyryl-CoA epimerase: fadJ; 3-hydroxyacyl-CoA dehydrogenase / enoyl-CoA hydratase / 3-hydroxybutyryl-CoA epimerase / enoyl-CoA isomerase: fadB.
- 2-Octaprenyl-3-methyl-5-hydroxy-6-methoxy-1,4-benzoquinone <=> Ubiquinone-8. 2-Octaprenyl-3-methyl-5-hydroxy-6-methoxy-1,4-benzoquinone + S-Adenosyl-L-methionine <=> Ubiquinone-8 + S-Adenosyl-L-homocysteine (R05614, EC 2.1.1.64). Catalysed by 2-polyprenyl-6-hydroxyphenyl methylase / 3-demethylubiquinone-9 3-methyltransferase: ubiG.
- Enzyme N6-(dihydrolipoyl)lysine + NAD+ <=> Enzyme N6-(lipoyl)lysine + NADH + H+ (R07618, EC 1.8.1.4). Catalysed by dihydrolipoyl dehydrogenase: lpdA.

Other genes on the map:
- pvcA (ACSJLU_000689): L-tyrosine isonitrile synthase [K22952; EC 4.1.99.24]

Modules complete in this genome:
- Histidine biosynthesis, PRPP => histidine (M00026)
- Glyoxylate cycle (M00012)
